modelSCE_BGL (edkerk/pcSecYeastSpecies): Transport (part 38 of 40)
Organism: Saccharomyces cerevisiae S288C
9744 reactions and 290 genes.
The model file names no subsystems; reactions are grouped by the subsystem or pathway that their identifiers have in BiGG, VMH, KEGG or MetaCyc, so a group may be only a fragment of its pathway.

8986. export YNR053C subunit from n
   YNR053C_subunit [nucleus] -> YNR053C_subunit [cytoplasm]

8987. Importing YNR054C into n
   YNR054C_peptide [cytoplasm] -> YNR054C_peptide [nucleus]

8988. export YNR054C subunit from n
   YNR054C_subunit [nucleus] -> YNR054C_subunit [cytoplasm]

8989. Importing YOL010W into n
   YOL010W_peptide [cytoplasm] -> YOL010W_peptide [nucleus]

8990. export YOL010W subunit from n
   YOL010W_subunit [nucleus] -> YOL010W_subunit [cytoplasm]

8991. Importing YOL041C into n
   YOL041C_peptide [cytoplasm] -> YOL041C_peptide [nucleus]

8992. export YOL041C subunit from n
   YOL041C_subunit [nucleus] -> YOL041C_subunit [cytoplasm]

8993. Importing YOL077C into n
   YOL077C_peptide [cytoplasm] -> YOL077C_peptide [nucleus]

8994. export YOL077C subunit from n
   YOL077C_subunit [nucleus] -> YOL077C_subunit [cytoplasm]

8995. Importing YOL144W into n
   YOL144W_peptide [cytoplasm] -> YOL144W_peptide [nucleus]

8996. export YOL144W subunit from n
   YOL144W_subunit [nucleus] -> YOL144W_subunit [cytoplasm]

8997. Importing YOR004W into m
   YOR004W_peptide [cytoplasm] -> YOR004W_peptide [mitochondrion]

8998. export YOR004W subunit from m
   YOR004W_subunit [mitochondrion] -> YOR004W_subunit [cytoplasm]

8999. Importing YOR048C into n
   YOR048C_peptide [cytoplasm] -> YOR048C_peptide [nucleus]

9000. export YOR048C subunit from n
   YOR048C_subunit [nucleus] -> YOR048C_subunit [cytoplasm]

9001. Importing YOR078W into n
   YOR078W_peptide [cytoplasm] -> YOR078W_peptide [nucleus]

9002. export YOR078W subunit from n
   YOR078W_subunit [nucleus] -> YOR078W_subunit [cytoplasm]

9003. Importing YOR206W into n
   YOR206W_peptide [cytoplasm] -> YOR206W_peptide [nucleus]

9004. export YOR206W subunit from n
   YOR206W_subunit [nucleus] -> YOR206W_subunit [cytoplasm]

9005. Importing YOR272W into n
   YOR272W_peptide [cytoplasm] -> YOR272W_peptide [nucleus]

9006. export YOR272W subunit from n
   YOR272W_subunit [nucleus] -> YOR272W_subunit [cytoplasm]

9007. Importing YOR287C into n
   YOR287C_peptide [cytoplasm] -> YOR287C_peptide [nucleus]

9008. export YOR287C subunit from n
   YOR287C_subunit [nucleus] -> YOR287C_subunit [cytoplasm]

9009. Importing YOR294W into n
   YOR294W_peptide [cytoplasm] -> YOR294W_peptide [nucleus]

9010. export YOR294W subunit from n
   YOR294W_subunit [nucleus] -> YOR294W_subunit [cytoplasm]

9011. Importing YOR310C into n
   YOR310C_peptide [cytoplasm] -> YOR310C_peptide [nucleus]

9012. export YOR310C subunit from n
   YOR310C_subunit [nucleus] -> YOR310C_subunit [cytoplasm]

9013. Importing YPL043W into n
   YPL043W_peptide [cytoplasm] -> YPL043W_peptide [nucleus]

9014. export YPL043W subunit from n
   YPL043W_subunit [nucleus] -> YPL043W_subunit [cytoplasm]

9015. Importing YPL093W into n
   YPL093W_peptide [cytoplasm] -> YPL093W_peptide [nucleus]

9016. export YPL093W subunit from n
   YPL093W_subunit [nucleus] -> YPL093W_subunit [cytoplasm]

9017. Importing YPL126W into n
   YPL126W_peptide [cytoplasm] -> YPL126W_peptide [nucleus]

9018. export YPL126W subunit from n
   YPL126W_subunit [nucleus] -> YPL126W_subunit [cytoplasm]

9019. Importing YPL146C into n
   YPL146C_peptide [cytoplasm] -> YPL146C_peptide [nucleus]

9020. export YPL146C subunit from n
   YPL146C_subunit [nucleus] -> YPL146C_subunit [cytoplasm]

9021. Importing YPR112C into n
   YPR112C_peptide [cytoplasm] -> YPR112C_peptide [nucleus]

9022. export YPR112C subunit from n
   YPR112C_subunit [nucleus] -> YPR112C_subunit [cytoplasm]

9023. Importing YPR137W into n
   YPR137W_peptide [cytoplasm] -> YPR137W_peptide [nucleus]

9024. export YPR137W subunit from n
   YPR137W_subunit [nucleus] -> YPR137W_subunit [cytoplasm]

9025. Importing YPR143W into n
   YPR143W_peptide [cytoplasm] -> YPR143W_peptide [nucleus]

9026. export YPR143W subunit from n
   YPR143W_subunit [nucleus] -> YPR143W_subunit [cytoplasm]

9027. Importing YPR144C into n
   YPR144C_peptide [cytoplasm] -> YPR144C_peptide [nucleus]

9028. export YPR144C subunit from n
   YPR144C_subunit [nucleus] -> YPR144C_subunit [cytoplasm]

9029. dummyER Signal peptidase
   H2O [cytoplasm] + dummyER_translocate_3 [cytoplasm] -> dummyER [endoplasmic reticulum] + dummyER_sp [endoplasmic reticulum]

9030. dummyER_export sp to cytosol
   dummyER_sp [endoplasmic reticulum] -> dummyER_sp [cytoplasm]

9031. dummyER_DSB_GPI_removes the acyl chain from the inositol_Bst1p
   dummyER_DSB_GPI_G1 [endoplasmic reticulum] -> 0.0197254 palmitate [endoplasmic reticulum membrane] + dummyER_DSB_GPI_G2 [endoplasmic reticulum]

9032. dummyER_DSB_GPI_G6_OG_M1_M9_Survaliancecplx formation of misfoled protein_Yos9p_Hrd1p_Hrd3p
   8 Ubiquitin_for_Transfer [cytoplasm] + dummyER_DSB_GPI_G6_OG_M1_M9_misf_G5 [endoplasmic reticulum] -> 8 Ubiquitin [cytoplasm] + dummyER_DSB_GPI_G6_OG_M1_M9_misf_G6 [cytoplasm]

9033. dummyER DSB GPI G6 OG M1 M9 ERAD sec Dsk2p Rad23p Png1p Uba1p complex
   dummyER_DSB_GPI_G6_OG_M1_M9_misf_G6 [cytoplasm] -> 0.385943 N-acetyl-alpha-D-glucosamine 1-phosphate [cytoplasm] + 1.44076 D-mannose [endoplasmic reticulum] + dummyER_misfolding [cytoplasm]

9034. dummyER_DSB_GPI_G6_OG_M1_M8_COPII_GPI_ERGLB_Sec13p_Sec31p_Sec16p_Sed4p_Sec5p_Sec17p COPII formation
   dummyER_DSB_GPI_G6_OG_M1_M8_GPI_G1_COP [endoplasmic reticulum] -> dummyER_DSB_GPI_G6_OG_M1_M8_GPI_G2_COP [cytoplasm]

9035. dummyER_DSB_GPI_G6_OG_M1_M8_COPII_GPI_ERGLB_Ypt1p_Uso1p_bug1p_Bet3p_Bet5p_Trs20p_Trs23p_Trs31p_Trs33p COPII fusion
   H2O [cytoplasm] + GTP [cytoplasm] + dummyER_DSB_GPI_G6_OG_M1_M8_GPI_G2_COP [cytoplasm] -> H+ [cytoplasm] + phosphate [cytoplasm] + GDP [cytoplasm] + dummyER_DSB_GPI_G6_OG_M1_M8 [Golgi]

9036. dummyER DSB GPI G6 OG M1 M8 GNG G4 GOG G2 mature transportFromGolgiToOthercompartment
   dummyER_DSB_GPI_G6_OG_M1_M8_GNG_G4_GOG_G2_mature [Golgi] -> dummyER_folding [cytoplasm]

9037. BGL Signal peptidase
   H2O [cytoplasm] + BGL_translocate_3 [cytoplasm] -> BGL [endoplasmic reticulum] + BGL_sp [endoplasmic reticulum]

9038. BGL_export sp to cytosol
   BGL_sp [endoplasmic reticulum] -> BGL_sp [cytoplasm]

9039. BGL_Survaliancecplx formation of misfoled protein_Yos9p_Hrd1p_Hrd3p
   8 Ubiquitin_for_Transfer [cytoplasm] + BGL_misf_G5 [endoplasmic reticulum] -> 8 Ubiquitin [cytoplasm] + BGL_misf_G6 [cytoplasm]

9040. BGL_COPII_common_ERGLA_Sec12p_Sar1p_Sec23p_Sec24p_Erv29p COPII formation
   BGL_COP_coated [endoplasmic reticulum] -> BGL_COP_coated [cytoplasm]

9041. BGL_COPII_common_ERGLA_Ypt1p_Uso1p_bug1p_Bet3p_Bet5p_Trs20p_Trs23p_Trs31p_Trs33p COPII fusion
   H2O [cytoplasm] + GTP [cytoplasm] + BGL_COP_coated [cytoplasm] -> H+ [cytoplasm] + phosphate [cytoplasm] + GDP [cytoplasm] + BGL [Golgi]

9042. BGL mature HDSVI Arf1p Pep12p Swa2p Chc1p Clc1p Apl4p Apl2p Apm1p Aps1p
   H2O [cytoplasm] + GTP [cytoplasm] + BGL_mature [Golgi] -> H+ [cytoplasm] + phosphate [cytoplasm] + GDP [cytoplasm] + BGL_mature [cell envelope]

9043. BGL mature HDSVII Vps1p Chc1p Clc1p
   H2O [cytoplasm] + GTP [cytoplasm] + BGL_mature [cell envelope] -> H+ [cytoplasm] + phosphate [cytoplasm] + GDP [cytoplasm] + BGL_folding [extracellular]

9044. deoxyhypusine synthase, cytosolic/mitochondrial
   H2O [cytoplasm] + spermidine [cytoplasm] + ubiquinone-6 [mitochondrion] -> 4-aminobutanal [cytoplasm] + trimethylenediamine [cytoplasm] + ubiquinol-6 [mitochondrion]
   Genes: DYS1 [YHR068W]

9045. 4-aminobutanal transport
   4-aminobutanal [cytoplasm] <-> 4-aminobutanal [mitochondrion]

9046. dolichyl-phosphate D-mannosyltransferase
   GDP-alpha-D-mannose [cytoplasm] + dolichyl phosphate [cytoplasm] -> GDP [cytoplasm] + dolichyl D-mannosyl phosphate [endoplasmic reticulum]
   Genes: DPM1 [YPR183W]

9047. MPD FLippase
   dolichyl D-mannosyl phosphate [endoplasmic reticulum] -> dolichyl D-mannosyl phosphate [cytoplasm]
   Genes: RFT1 [YBL020W]

9048. 8-Amino-7-oxononanoate transport
   H+ [extracellular] + 8-amino-7-oxononanoate [extracellular] -> H+ [cytoplasm] + 8-amino-7-oxononanoate [cytoplasm]
   Genes: BIO5 [YNR056C]

9049. 8-Amino-7-oxononanoate transport
   H+ [cytoplasm] + 8-amino-7-oxononanoate [cytoplasm] -> H+ [extracellular] + 8-amino-7-oxononanoate [extracellular]
   Genes: BIO5 [YNR056C]

9050. choline transport
   H+ [extracellular] + choline [extracellular] -> H+ [cytoplasm] + choline [cytoplasm]
   Genes: HNM1 [YGL077C]

9051. choline transport
   choline [cytoplasm] -> choline [cell envelope]
   Genes: HNM1 [YGL077C]

9052. choline transport
   choline [cell envelope] -> choline [cytoplasm]
   Genes: HNM1 [YGL077C]

9053. choline transport
   choline [cytoplasm] -> choline [cell envelope]
   Genes: PNS1 [YOR161C]

9054. choline transport
   choline [cell envelope] -> choline [cytoplasm]
   Genes: PNS1 [YOR161C]

9055. Protein PNS1 (pH nine-sensitive protein 1)
   choline [cytoplasm] -> choline [extracellular]
   Genes: PNS1 [YOR161C]

9056. Protein PNS1 (pH nine-sensitive protein 1)
   choline [extracellular] -> choline [cytoplasm]
   Genes: PNS1 [YOR161C]

9057. CTP transport
   H+ [cytoplasm] + CTP [cytoplasm] + CMP [mitochondrion] -> H+ [mitochondrion] + CMP [cytoplasm] + CTP [mitochondrion]
   Genes: RIM2 [YBR192W]

9058. CTP transport, mitochondrion-mitochondrial membrane
   CTP [mitochondrion] -> CTP [mitochondrial membrane]
   Genes: RIM2 [YBR192W]

9059. CTP transport, mitochondrion-mitochondrial membrane
   CTP [mitochondrial membrane] -> CTP [mitochondrion]
   Genes: RIM2 [YBR192W]

9060. CTP/CMP antiport
   2 H+ [cytoplasm] + CTP [cytoplasm] + CMP [mitochondrion] -> 2 H+ [mitochondrion] + CMP [cytoplasm] + CTP [mitochondrion]
   Genes: RIM2 [YBR192W]

9061. D-lactate transport
   H+ [extracellular] + (R)-lactate [extracellular] -> (R)-lactate [cytoplasm] + H+ [cytoplasm]
   Genes: JEN1 [YKL217W]

9062. D-lactate transport
   (R)-lactate [cytoplasm] + H+ [cytoplasm] -> H+ [extracellular] + (R)-lactate [extracellular]
   Genes: JEN1 [YKL217W]

9063. D-lactate transport
   (R)-lactate [cytoplasm] + H+ [cytoplasm] -> (R)-lactate [mitochondrion] + H+ [mitochondrion] Closed in the default model.

9064. episterol transport
   episterol [extracellular] -> episterol [cytoplasm]
   Genes: PDR11 [YIL013C]

9065. episterol transport
   episterol [cytoplasm] -> episterol [extracellular]
   Genes: PDR11 [YIL013C]

9066. episterol transport
   episterol [extracellular] -> episterol [cytoplasm]
   Genes: AUS1 [YOR011W]

9067. episterol transport
   episterol [cytoplasm] -> episterol [extracellular]
   Genes: AUS1 [YOR011W]

9068. episterol transport, cytoplasm-ER membrane
   episterol [cytoplasm] <-> episterol [endoplasmic reticulum membrane]

9069. episterol transport, ER membrane-lipid particle
   episterol [endoplasmic reticulum membrane] <-> episterol [lipid particle]

9070. ethanolamine transport
   ethanolamine [extracellular] -> ethanolamine [cytoplasm]
   Genes: HNM1 [YGL077C]

9071. ethanolamine transport
   ethanolamine [cytoplasm] -> ethanolamine [extracellular]
   Genes: HNM1 [YGL077C]

9072. fecosterol transport
   fecosterol [extracellular] -> fecosterol [cytoplasm]
   Genes: PDR11 [YIL013C]

9073. fecosterol transport
   fecosterol [cytoplasm] -> fecosterol [extracellular]
   Genes: PDR11 [YIL013C]

9074. fecosterol transport
   fecosterol [extracellular] -> fecosterol [cytoplasm]
   Genes: AUS1 [YOR011W]

9075. fecosterol transport
   fecosterol [cytoplasm] -> fecosterol [extracellular]
   Genes: AUS1 [YOR011W]

9076. fecosterol transport
   fecosterol [cytoplasm] -> fecosterol [cell envelope]
   Genes: PDR11 [YIL013C]

9077. fecosterol transport
   fecosterol [cell envelope] -> fecosterol [cytoplasm]
   Genes: PDR11 [YIL013C]

9078. fecosterol transport
   fecosterol [cytoplasm] -> fecosterol [cell envelope]
   Genes: AUS1 [YOR011W]

9079. fecosterol transport
   fecosterol [cell envelope] -> fecosterol [cytoplasm]
   Genes: AUS1 [YOR011W]

9080. fecosterol transport, cytoplasm-ER membrane
   fecosterol [cytoplasm] <-> fecosterol [endoplasmic reticulum membrane]

9081. fecosterol transport, ER membrane-lipid particle
   fecosterol [endoplasmic reticulum membrane] <-> fecosterol [lipid particle]

9082. GDP-mannose antiport
   GDP-alpha-D-mannose [cytoplasm] + GMP [Golgi] -> GMP [cytoplasm] + GDP-alpha-D-mannose [Golgi]
   Genes: VRG4 [YGL225W]

9083. GDP-alpha-D-mannose transport
   GDP-alpha-D-mannose [Golgi] -> GDP-alpha-D-mannose [cytoplasm]
   Genes: VRG4 [YGL225W]

9084. GDP-alpha-D-mannose transport
   GDP-alpha-D-mannose [cytoplasm] -> GDP-alpha-D-mannose [Golgi]
   Genes: VRG4 [YGL225W]

9085. glycero-3-phospho-1-inositol transport
   1-(sn-glycero-3-phospho)-1D-myo-inositol [extracellular] -> 1-(sn-glycero-3-phospho)-1D-myo-inositol [cytoplasm]
   Genes: GIT1 [YCR098C]

9086. glycero-3-phospho-1-inositol transport
   1-(sn-glycero-3-phospho)-1D-myo-inositol [cytoplasm] -> 1-(sn-glycero-3-phospho)-1D-myo-inositol [extracellular]
   Genes: GIT1 [YCR098C]

9087. 1-(sn-glycero-3-phospho)-1D-myo-inositol transport, cell envelope-cytoplasm
   1-(sn-glycero-3-phospho)-1D-myo-inositol [cytoplasm] -> 1-(sn-glycero-3-phospho)-1D-myo-inositol [cell envelope]
   Genes: GIT1 [YCR098C]

9088. 1-(sn-glycero-3-phospho)-1D-myo-inositol transport, cell envelope-cytoplasm
   1-(sn-glycero-3-phospho)-1D-myo-inositol [cell envelope] -> 1-(sn-glycero-3-phospho)-1D-myo-inositol [cytoplasm]
   Genes: GIT1 [YCR098C]

9089. glycine transport
   H+ [extracellular] + L-glycine [extracellular] -> H+ [cytoplasm] + L-glycine [cytoplasm]
   Genes: AGP1 [YCL025C]

9090. glycine transport
   H+ [cytoplasm] + L-glycine [cytoplasm] -> H+ [extracellular] + L-glycine [extracellular]
   Genes: AGP1 [YCL025C]

9091. glycine transport
   H+ [extracellular] + L-glycine [extracellular] -> H+ [cytoplasm] + L-glycine [cytoplasm]
   Genes: GAP1 [YKR039W]

9092. glycine transport
   H+ [cytoplasm] + L-glycine [cytoplasm] -> H+ [extracellular] + L-glycine [extracellular]
   Genes: GAP1 [YKR039W]

9093. glycine transport
   H+ [extracellular] + L-glycine [extracellular] -> H+ [cytoplasm] + L-glycine [cytoplasm]
   Genes: TAT2 [YOL020W]

9094. glycine transport
   H+ [cytoplasm] + L-glycine [cytoplasm] -> H+ [extracellular] + L-glycine [extracellular]
   Genes: TAT2 [YOL020W]

9095. glycine transport
   H+ [extracellular] + L-glycine [extracellular] -> H+ [cytoplasm] + L-glycine [cytoplasm]
   Genes: PUT4 [YOR348C]

9096. glycine transport
   H+ [cytoplasm] + L-glycine [cytoplasm] -> H+ [extracellular] + L-glycine [extracellular]
   Genes: PUT4 [YOR348C]

9097. glycine transport
   H+ [extracellular] + L-glycine [extracellular] -> H+ [cytoplasm] + L-glycine [cytoplasm]
   Genes: DIP5 [YPL265W]

9098. glycine transport
   H+ [cytoplasm] + L-glycine [cytoplasm] -> H+ [extracellular] + L-glycine [extracellular]
   Genes: DIP5 [YPL265W]

9099. glycine transport
   L-glycine [cytoplasm] -> L-glycine [mitochondrion]
   Genes: YMC1 [YPR058W]

9100. glycine transport
   L-glycine [mitochondrion] -> L-glycine [cytoplasm]
   Genes: YMC1 [YPR058W]

9101. Glycine transport (vacuole)
   H+ [cytoplasm] + L-glycine [cytoplasm] <-> H+ [vacuole] + L-glycine [vacuole]

9102. guanine transport
   H+ [extracellular] + guanine [extracellular] -> H+ [cytoplasm] + guanine [cytoplasm]
   Genes: FCY2 [YER056C]

9103. guanine transport
   H+ [cytoplasm] + guanine [cytoplasm] -> H+ [extracellular] + guanine [extracellular]
   Genes: FCY2 [YER056C]

9104. guanine transport
   H+ [extracellular] + guanine [extracellular] -> H+ [cytoplasm] + guanine [cytoplasm]
   Genes: FCY21 [YER060W]

9105. guanine transport
   H+ [cytoplasm] + guanine [cytoplasm] -> H+ [extracellular] + guanine [extracellular]
   Genes: FCY21 [YER060W]

9106. guanine transport
   H+ [extracellular] + guanine [extracellular] -> H+ [cytoplasm] + guanine [cytoplasm]
   Genes: FCY22 [YER060W-A]

9107. guanine transport
   H+ [cytoplasm] + guanine [cytoplasm] -> H+ [extracellular] + guanine [extracellular]
   Genes: FCY22 [YER060W-A]

9108. guanine transport
   H+ [extracellular] + guanine [extracellular] -> H+ [cytoplasm] + guanine [cytoplasm]
   Genes: TPN1 [YGL186C]

9109. guanine transport
   H+ [cytoplasm] + guanine [cytoplasm] -> H+ [extracellular] + guanine [extracellular]
   Genes: TPN1 [YGL186C]

9110. guanine transport
   guanine [cytoplasm] <-> guanine [mitochondrion]

9111. L-arganine transport
   H+ [extracellular] + L-arginine [extracellular] -> H+ [cytoplasm] + L-arginine [cytoplasm]
   Genes: CAN1 [YEL063C]

9112. L-arganine transport
   H+ [cytoplasm] + L-arginine [cytoplasm] -> H+ [extracellular] + L-arginine [extracellular]
   Genes: CAN1 [YEL063C]

9113. L-arganine transport
   H+ [extracellular] + L-arginine [extracellular] -> H+ [cytoplasm] + L-arginine [cytoplasm]
   Genes: GAP1 [YKR039W]

9114. L-arganine transport
   H+ [cytoplasm] + L-arginine [cytoplasm] -> H+ [extracellular] + L-arginine [extracellular]
   Genes: GAP1 [YKR039W]

9115. L-arganine transport
   H+ [extracellular] + L-arginine [extracellular] -> H+ [cytoplasm] + L-arginine [cytoplasm]
   Genes: ALP1 [YNL270C]

9116. L-arganine transport
   H+ [cytoplasm] + L-arginine [cytoplasm] -> H+ [extracellular] + L-arginine [extracellular]
   Genes: ALP1 [YNL270C]

9117. L-arganine transport
   L-arginine [cytoplasm] + H+ [vacuole] -> H+ [cytoplasm] + L-arginine [vacuole]
   Genes: YPQ1 [YOL092W]

9118. Probable vacuolar amino acid transporter YPQ3 (PQ-loop repeat-containing protein 3) (Protein RTC2) (Restriction of telomere capping protein 2)
   L-arginine [vacuole] -> L-arginine [cytoplasm]
   Genes: RTC2 [YBR147W]

9119. L-arganine transport
   L-arginine [cytoplasm] + H+ [vacuole] -> H+ [cytoplasm] + L-arginine [vacuole]
   Genes: VBA2 [YBR293W]

9120. Probable vacuolar amino acid transporter YPQ3 (PQ-loop repeat-containing protein 3) (Protein RTC2) (Restriction of telomere capping protein 2)
   L-arginine [vacuole] -> L-arginine [cytoplasm]
   Genes: YPQ2 [YDR352W]

9121. arginine transport
   H+ [cytoplasm] + L-arginine [cytoplasm] -> H+ [mitochondrion] + L-arginine [mitochondrion]
   Genes: RTC2 [YBR147W]

9122. Probable vacuolar amino acid transporter YPQ3 (PQ-loop repeat-containing protein 3) (Protein RTC2) (Restriction of telomere capping protein 2)
   L-arginine [cytoplasm] -> L-arginine [vacuole]
   Genes: RTC2 [YBR147W]

9123. Probable vacuolar amino acid transporter YPQ3 (PQ-loop repeat-containing protein 3) (Protein RTC2) (Restriction of telomere capping protein 2)
   L-arginine [cytoplasm] -> L-arginine [vacuole]
   Genes: YPQ2 [YDR352W]

9124. L-asparagine transport
   H+ [extracellular] + L-asparagine [extracellular] -> H+ [cytoplasm] + L-asparagine [cytoplasm]
   Genes: AGP1 [YCL025C]

9125. L-asparagine transport
   H+ [cytoplasm] + L-asparagine [cytoplasm] -> H+ [extracellular] + L-asparagine [extracellular]
   Genes: AGP1 [YCL025C]

9126. L-asparagine transport
   H+ [extracellular] + L-asparagine [extracellular] -> H+ [cytoplasm] + L-asparagine [cytoplasm]
   Genes: GNP1 [YDR508C]

9127. L-asparagine transport
   H+ [cytoplasm] + L-asparagine [cytoplasm] -> H+ [extracellular] + L-asparagine [extracellular]
   Genes: GNP1 [YDR508C]

9128. L-asparagine transport
   H+ [extracellular] + L-asparagine [extracellular] -> H+ [cytoplasm] + L-asparagine [cytoplasm]
   Genes: GAP1 [YKR039W]

9129. L-asparagine transport
   H+ [cytoplasm] + L-asparagine [cytoplasm] -> H+ [extracellular] + L-asparagine [extracellular]
   Genes: GAP1 [YKR039W]

9130. L-asparagine transport
   H+ [extracellular] + L-asparagine [extracellular] -> H+ [cytoplasm] + L-asparagine [cytoplasm]
   Genes: DIP5 [YPL265W]

9131. L-asparagine transport
   H+ [cytoplasm] + L-asparagine [cytoplasm] -> H+ [extracellular] + L-asparagine [extracellular]
   Genes: DIP5 [YPL265W]

9132. L-asparagine transport
   L-asparagine [cytoplasm] + H+ [vacuole] -> H+ [cytoplasm] + L-asparagine [vacuole]
   Genes: AVT1 [YJR001W]

9133. L-aspartate transport
   H+ [vacuole] + L-asparagine [vacuole] -> H+ [cytoplasm] + L-asparagine [cytoplasm]
   Genes: AVT3 [YKL146W]

9134. asparagine transport
   L-asparagine [cytoplasm] -> L-asparagine [mitochondrion]
   Genes: GNP1 [YDR508C]

9135. L-aspartate transport
   H+ [vacuole] + L-asparagine [vacuole] -> H+ [cytoplasm] + L-asparagine [cytoplasm]
   Genes: AVT4 [YNL101W]

9136. L-cystine transport
   H+ [extracellular] + L-cysteine [extracellular] -> H+ [cytoplasm] + L-cysteine [cytoplasm]
   Genes: BAP2 [YBR068C]

9137. L-cystine transport
   H+ [cytoplasm] + L-cysteine [cytoplasm] -> H+ [extracellular] + L-cysteine [extracellular]
   Genes: BAP2 [YBR068C]

9138. L-cystine transport
   H+ [extracellular] + L-cysteine [extracellular] -> H+ [cytoplasm] + L-cysteine [cytoplasm]
   Genes: TAT1 [YBR069C]

9139. L-cystine transport
   H+ [cytoplasm] + L-cysteine [cytoplasm] -> H+ [extracellular] + L-cysteine [extracellular]
   Genes: TAT1 [YBR069C]

9140. L-cystine transport
   H+ [extracellular] + L-cysteine [extracellular] -> H+ [cytoplasm] + L-cysteine [cytoplasm]
   Genes: AGP1 [YCL025C]

9141. L-cystine transport
   H+ [cytoplasm] + L-cysteine [cytoplasm] -> H+ [extracellular] + L-cysteine [extracellular]
   Genes: AGP1 [YCL025C]

9142. L-cystine transport
   H+ [extracellular] + L-cysteine [extracellular] -> H+ [cytoplasm] + L-cysteine [cytoplasm]
   Genes: BAP3 [YDR046C]

9143. L-cystine transport
   H+ [cytoplasm] + L-cysteine [cytoplasm] -> H+ [extracellular] + L-cysteine [extracellular]
   Genes: BAP3 [YDR046C]

9144. L-cystine transport
   H+ [extracellular] + L-cysteine [extracellular] -> H+ [cytoplasm] + L-cysteine [cytoplasm]
   Genes: GNP1 [YDR508C]

9145. L-cystine transport
   H+ [cytoplasm] + L-cysteine [cytoplasm] -> H+ [extracellular] + L-cysteine [extracellular]
   Genes: GNP1 [YDR508C]

9146. L-cystine transport
   H+ [extracellular] + L-cysteine [extracellular] -> H+ [cytoplasm] + L-cysteine [cytoplasm]
   Genes: GAP1 [YKR039W]

9147. L-cystine transport
   H+ [cytoplasm] + L-cysteine [cytoplasm] -> H+ [extracellular] + L-cysteine [extracellular]
   Genes: GAP1 [YKR039W]

9148. L-cystine transport
   H+ [extracellular] + L-cysteine [extracellular] -> H+ [cytoplasm] + L-cysteine [cytoplasm]
   Genes: TAT2 [YOL020W]

9149. L-cystine transport
   H+ [cytoplasm] + L-cysteine [cytoplasm] -> H+ [extracellular] + L-cysteine [extracellular]
   Genes: TAT2 [YOL020W]

9150. L-cysteine transporting into mitochondrion
   L-cysteine [cytoplasm] -> L-cysteine [mitochondrion]

9151. L-glutamine transport
   L-glutamine [cytoplasm] + H+ [vacuole] -> H+ [cytoplasm] + L-glutamine [vacuole]
   Genes: AVT1 [YJR001W]

9152. L-glutamine transport
   H+ [vacuole] + L-glutamine [vacuole] -> H+ [cytoplasm] + L-glutamine [cytoplasm]
   Genes: AVT3 [YKL146W]

9153. L-glutamine transport
   H+ [cytoplasm] + L-glutamine [cytoplasm] -> H+ [extracellular] + L-glutamine [extracellular]
   Genes: AGP1 [YCL025C]

9154. L-glutamine transport
   H+ [extracellular] + L-glutamine [extracellular] -> H+ [cytoplasm] + L-glutamine [cytoplasm]
   Genes: AGP1 [YCL025C]

9155. L-glutamine transport
   H+ [cytoplasm] + L-glutamine [cytoplasm] -> H+ [extracellular] + L-glutamine [extracellular]
   Genes: GNP1 [YDR508C]

9156. L-glutamine transport
   H+ [extracellular] + L-glutamine [extracellular] -> H+ [cytoplasm] + L-glutamine [cytoplasm]
   Genes: GNP1 [YDR508C]

9157. L-glutamine transport
   H+ [cytoplasm] + L-glutamine [cytoplasm] -> H+ [extracellular] + L-glutamine [extracellular]
   Genes: GAP1 [YKR039W]

9158. L-glutamine transport
   H+ [extracellular] + L-glutamine [extracellular] -> H+ [cytoplasm] + L-glutamine [cytoplasm]
   Genes: GAP1 [YKR039W]

9159. L-glutamine transport
   H+ [cytoplasm] + L-glutamine [cytoplasm] -> H+ [extracellular] + L-glutamine [extracellular]
   Genes: DIP5 [YPL265W]

9160. L-glutamine transport
   H+ [extracellular] + L-glutamine [extracellular] -> H+ [cytoplasm] + L-glutamine [cytoplasm]
   Genes: DIP5 [YPL265W]

9161. L-glutamine transport
   L-glutamine [cytoplasm] <-> L-glutamine [nucleus]

9162. L-glutamine transport
   L-glutamine [cytoplasm] <-> L-glutamine [mitochondrion]

9163. L-glutamine transport
   H+ [vacuole] + L-glutamine [vacuole] -> H+ [cytoplasm] + L-glutamine [cytoplasm]
   Genes: AVT4 [YNL101W]

9164. L-histidine transport, vacuolar
   L-histidine [cytoplasm] + H+ [vacuole] -> H+ [cytoplasm] + L-histidine [vacuole]
   Genes: YPQ1 [YOL092W]

9165. Probable vacuolar amino acid transporter YPQ3 (PQ-loop repeat-containing protein 3) (Protein RTC2) (Restriction of telomere capping protein 2)
   L-histidine [vacuole] -> L-histidine [cytoplasm]
   Genes: RTC2 [YBR147W]

9166. L-histidine transport, vacuolar
   L-histidine [cytoplasm] + H+ [vacuole] -> H+ [cytoplasm] + L-histidine [vacuole]
   Genes: VBA2 [YBR293W]

9167. Probable vacuolar amino acid transporter YPQ3 (PQ-loop repeat-containing protein 3) (Protein RTC2) (Restriction of telomere capping protein 2)
   L-histidine [vacuole] -> L-histidine [cytoplasm]
   Genes: YPQ2 [YDR352W]

9168. L-histidine transport, vacuolar
   L-histidine [cytoplasm] + H+ [vacuole] -> H+ [cytoplasm] + L-histidine [vacuole]
   Genes: VBA3 [YCL069W]

9169. L-histidine transport, vacuolar
   L-histidine [cytoplasm] + H+ [vacuole] -> H+ [cytoplasm] + L-histidine [vacuole]
   Genes: VBA1 [YMR088C]

9170. L-histidine transport
   H+ [cytoplasm] + L-histidine [cytoplasm] -> H+ [extracellular] + L-histidine [extracellular]
   Genes: TAT1 [YBR069C]

9171. L-histidine transport
   H+ [extracellular] + L-histidine [extracellular] -> H+ [cytoplasm] + L-histidine [cytoplasm]
   Genes: TAT1 [YBR069C]

9172. L-histidine transport
   H+ [cytoplasm] + L-histidine [cytoplasm] -> H+ [extracellular] + L-histidine [extracellular]
   Genes: HIP1 [YGR191W]

9173. L-histidine transport
   H+ [extracellular] + L-histidine [extracellular] -> H+ [cytoplasm] + L-histidine [cytoplasm]
   Genes: HIP1 [YGR191W]

9174. L-histidine transport
   H+ [cytoplasm] + L-histidine [cytoplasm] -> H+ [extracellular] + L-histidine [extracellular]
   Genes: GAP1 [YKR039W]

9175. L-histidine transport
   H+ [extracellular] + L-histidine [extracellular] -> H+ [cytoplasm] + L-histidine [cytoplasm]
   Genes: GAP1 [YKR039W]

9176. L-histidine transport, mitochondrial
   L-histidine [cytoplasm] -> L-histidine [mitochondrion]
   Genes: RTC2 [YBR147W]

9177. Probable vacuolar amino acid transporter YPQ3 (PQ-loop repeat-containing protein 3) (Protein RTC2) (Restriction of telomere capping protein 2)
   L-histidine [cytoplasm] -> L-histidine [vacuole]
   Genes: RTC2 [YBR147W]

9178. Probable vacuolar amino acid transporter YPQ3 (PQ-loop repeat-containing protein 3) (Protein RTC2) (Restriction of telomere capping protein 2)
   L-histidine [cytoplasm] -> L-histidine [vacuole]
   Genes: YPQ2 [YDR352W]

9179. L-leucine transport, vacuoluar
   L-leucine [vacuole] -> L-leucine [cytoplasm]
   Genes: ATG22 [YCL038C]

9180. L-leucine transport, vacuoluar
   L-leucine [cytoplasm] -> L-leucine [vacuole]
   Genes: ATG22 [YCL038C]

9181. L-leucine transport, vacuoluar
   H+ [vacuole] + L-leucine [vacuole] -> H+ [cytoplasm] + L-leucine [cytoplasm]
   Genes: AVT3 [YKL146W]

9182. L-leucine transport, vacuoluar
   L-leucine [cytoplasm] + H+ [vacuole] -> H+ [cytoplasm] + L-leucine [vacuole]
   Genes: AVT1 [YJR001W]

9183. L-leucine transport, vacuoluar
   H+ [vacuole] + L-leucine [vacuole] -> H+ [cytoplasm] + L-leucine [cytoplasm]
   Genes: AVT4 [YNL101W]

9184. L-leucine transport
   H+ [cytoplasm] + L-leucine [cytoplasm] -> H+ [extracellular] + L-leucine [extracellular]
   Genes: BAP2 [YBR068C]

9185. L-leucine transport
   H+ [extracellular] + L-leucine [extracellular] -> H+ [cytoplasm] + L-leucine [cytoplasm]
   Genes: BAP2 [YBR068C]

9186. L-leucine transport
   H+ [cytoplasm] + L-leucine [cytoplasm] -> H+ [extracellular] + L-leucine [extracellular]
   Genes: TAT1 [YBR069C]

9187. L-leucine transport
   H+ [extracellular] + L-leucine [extracellular] -> H+ [cytoplasm] + L-leucine [cytoplasm]
   Genes: TAT1 [YBR069C]

9188. L-leucine transport
   H+ [cytoplasm] + L-leucine [cytoplasm] -> H+ [extracellular] + L-leucine [extracellular]
   Genes: AGP1 [YCL025C]

9189. L-leucine transport
   H+ [extracellular] + L-leucine [extracellular] -> H+ [cytoplasm] + L-leucine [cytoplasm]
   Genes: AGP1 [YCL025C]

9190. L-leucine transport
   H+ [cytoplasm] + L-leucine [cytoplasm] -> H+ [extracellular] + L-leucine [extracellular]
   Genes: BAP3 [YDR046C]

9191. L-leucine transport
   H+ [extracellular] + L-leucine [extracellular] -> H+ [cytoplasm] + L-leucine [cytoplasm]
   Genes: BAP3 [YDR046C]

9192. L-leucine transport
   H+ [cytoplasm] + L-leucine [cytoplasm] -> H+ [extracellular] + L-leucine [extracellular]
   Genes: GNP1 [YDR508C]

9193. L-leucine transport
   H+ [extracellular] + L-leucine [extracellular] -> H+ [cytoplasm] + L-leucine [cytoplasm]
   Genes: GNP1 [YDR508C]

9194. L-leucine transport
   H+ [cytoplasm] + L-leucine [cytoplasm] -> H+ [extracellular] + L-leucine [extracellular]
   Genes: GAP1 [YKR039W]

9195. L-leucine transport
   H+ [extracellular] + L-leucine [extracellular] -> H+ [cytoplasm] + L-leucine [cytoplasm]
   Genes: GAP1 [YKR039W]

9196. L-lysine transport
   L-lysine [cytoplasm] + H+ [vacuole] -> H+ [cytoplasm] + L-lysine [vacuole]
   Genes: YPQ1 [YOL092W]

9197. Probable vacuolar amino acid transporter YPQ3 (PQ-loop repeat-containing protein 3) (Protein RTC2) (Restriction of telomere capping protein 2)
   L-lysine [vacuole] -> L-lysine [cytoplasm]
   Genes: RTC2 [YBR147W]

9198. L-lysine transport
   L-lysine [cytoplasm] + H+ [vacuole] -> H+ [cytoplasm] + L-lysine [vacuole]
   Genes: VBA2 [YBR293W]

9199. Probable vacuolar amino acid transporter YPQ3 (PQ-loop repeat-containing protein 3) (Protein RTC2) (Restriction of telomere capping protein 2)
   L-lysine [vacuole] -> L-lysine [cytoplasm]
   Genes: YPQ2 [YDR352W]

9200. L-lysine transport
   L-lysine [cytoplasm] + H+ [vacuole] -> H+ [cytoplasm] + L-lysine [vacuole]
   Genes: VBA3 [YCL069W]

9201. L-lysine transport
   L-lysine [cytoplasm] + H+ [vacuole] -> H+ [cytoplasm] + L-lysine [vacuole]
   Genes: VBA1 [YMR088C]

9202. L-lysine transport
   H+ [cytoplasm] + L-lysine [cytoplasm] -> H+ [extracellular] + L-lysine [extracellular]
   Genes: GAP1 [YKR039W]

9203. L-lysine transport
   H+ [extracellular] + L-lysine [extracellular] -> H+ [cytoplasm] + L-lysine [cytoplasm]
   Genes: GAP1 [YKR039W]

9204. L-lysine transport
   H+ [cytoplasm] + L-lysine [cytoplasm] -> H+ [extracellular] + L-lysine [extracellular]
   Genes: LYP1 [YNL268W]

9205. L-lysine transport
   H+ [extracellular] + L-lysine [extracellular] -> H+ [cytoplasm] + L-lysine [cytoplasm]
   Genes: LYP1 [YNL268W]

9206. lysine transport
   L-lysine [cytoplasm] -> L-lysine [mitochondrion]
   Genes: RTC2 [YBR147W]

9207. Probable vacuolar amino acid transporter YPQ3 (PQ-loop repeat-containing protein 3) (Protein RTC2) (Restriction of telomere capping protein 2)
   L-lysine [cytoplasm] -> L-lysine [vacuole]
   Genes: RTC2 [YBR147W]

9208. Probable vacuolar amino acid transporter YPQ3 (PQ-loop repeat-containing protein 3) (Protein RTC2) (Restriction of telomere capping protein 2)
   L-lysine [cytoplasm] -> L-lysine [vacuole]
   Genes: YPQ2 [YDR352W]

9209. L-methionine transport
   H+ [extracellular] + L-methionine [extracellular] -> H+ [cytoplasm] + L-methionine [cytoplasm]
   Genes: BAP2 [YBR068C]

9210. L-methionine transport
   H+ [cytoplasm] + L-methionine [cytoplasm] -> H+ [extracellular] + L-methionine [extracellular]
   Genes: BAP2 [YBR068C]

9211. L-methionine transport
   H+ [extracellular] + L-methionine [extracellular] -> H+ [cytoplasm] + L-methionine [cytoplasm]
   Genes: AGP1 [YCL025C]

9212. L-methionine transport
   H+ [cytoplasm] + L-methionine [cytoplasm] -> H+ [extracellular] + L-methionine [extracellular]
   Genes: AGP1 [YCL025C]

9213. L-methionine transport
   H+ [extracellular] + L-methionine [extracellular] -> H+ [cytoplasm] + L-methionine [cytoplasm]
   Genes: BAP3 [YDR046C]

9214. L-methionine transport
   H+ [cytoplasm] + L-methionine [cytoplasm] -> H+ [extracellular] + L-methionine [extracellular]
   Genes: BAP3 [YDR046C]

9215. L-methionine transport
   H+ [extracellular] + L-methionine [extracellular] -> H+ [cytoplasm] + L-methionine [cytoplasm]
   Genes: GNP1 [YDR508C]

9216. L-methionine transport
   H+ [cytoplasm] + L-methionine [cytoplasm] -> H+ [extracellular] + L-methionine [extracellular]
   Genes: GNP1 [YDR508C]

9217. L-methionine transport
   H+ [extracellular] + L-methionine [extracellular] -> H+ [cytoplasm] + L-methionine [cytoplasm]
   Genes: MUP1 [YGR055W]

9218. L-methionine transport
   H+ [cytoplasm] + L-methionine [cytoplasm] -> H+ [extracellular] + L-methionine [extracellular]
   Genes: MUP1 [YGR055W]

9219. L-methionine transport
   H+ [extracellular] + L-methionine [extracellular] -> H+ [cytoplasm] + L-methionine [cytoplasm]
   Genes: MUP3 [YHL036W]

9220. L-methionine transport
   H+ [cytoplasm] + L-methionine [cytoplasm] -> H+ [extracellular] + L-methionine [extracellular]
   Genes: MUP3 [YHL036W]

9221. L-methionine transport
   H+ [extracellular] + L-methionine [extracellular] -> H+ [cytoplasm] + L-methionine [cytoplasm]
   Genes: GAP1 [YKR039W]

9222. L-methionine transport
   H+ [cytoplasm] + L-methionine [cytoplasm] -> H+ [extracellular] + L-methionine [extracellular]
   Genes: GAP1 [YKR039W]

9223. L-methionine transport, vacuoluar
   L-methionine [cytoplasm] <-> L-methionine [vacuole]

9224. L-methionine transporting into mitochondrion
   L-methionine [cytoplasm] -> L-methionine [mitochondrion]

9225. methionine transport
   L-methionine [mitochondrion] -> L-methionine [cytoplasm]
   Genes: GNP1 [YDR508C]

9226. L-phenylalanine transport
   H+ [extracellular] + L-phenylalanine [extracellular] -> H+ [cytoplasm] + L-phenylalanine [cytoplasm]
   Genes: BAP2 [YBR068C]

9227. L-phenylalanine transport
   H+ [cytoplasm] + L-phenylalanine [cytoplasm] -> H+ [extracellular] + L-phenylalanine [extracellular]
   Genes: BAP2 [YBR068C]

9228. L-phenylalanine transport
   H+ [extracellular] + L-phenylalanine [extracellular] -> H+ [cytoplasm] + L-phenylalanine [cytoplasm]
   Genes: AGP1 [YCL025C]

9229. L-phenylalanine transport
   H+ [cytoplasm] + L-phenylalanine [cytoplasm] -> H+ [extracellular] + L-phenylalanine [extracellular]
   Genes: AGP1 [YCL025C]

9230. L-phenylalanine transport
   H+ [extracellular] + L-phenylalanine [extracellular] -> H+ [cytoplasm] + L-phenylalanine [cytoplasm]
   Genes: BAP3 [YDR046C]

9231. L-phenylalanine transport
   H+ [cytoplasm] + L-phenylalanine [cytoplasm] -> H+ [extracellular] + L-phenylalanine [extracellular]
   Genes: BAP3 [YDR046C]

9232. L-phenylalanine transport
   H+ [extracellular] + L-phenylalanine [extracellular] -> H+ [cytoplasm] + L-phenylalanine [cytoplasm]
   Genes: GAP1 [YKR039W]

9233. L-phenylalanine transport
   H+ [cytoplasm] + L-phenylalanine [cytoplasm] -> H+ [extracellular] + L-phenylalanine [extracellular]
   Genes: GAP1 [YKR039W]

9234. L-phenylalanine transport
   H+ [extracellular] + L-phenylalanine [extracellular] -> H+ [cytoplasm] + L-phenylalanine [cytoplasm]
   Genes: TAT2 [YOL020W]

9235. L-phenylalanine transport
   H+ [cytoplasm] + L-phenylalanine [cytoplasm] -> H+ [extracellular] + L-phenylalanine [extracellular]
   Genes: TAT2 [YOL020W]

9236. phenylalanine transport
   L-phenylalanine [cytoplasm] -> L-phenylalanine [mitochondrion]

9237. L-proline transport
   H+ [extracellular] + L-proline [extracellular] -> H+ [cytoplasm] + L-proline [cytoplasm]
   Genes: GAP1 [YKR039W]

9238. L-proline transport
   H+ [cytoplasm] + L-proline [cytoplasm] -> H+ [extracellular] + L-proline [extracellular]
   Genes: GAP1 [YKR039W]

9239. L-proline transport
   H+ [extracellular] + L-proline [extracellular] -> H+ [cytoplasm] + L-proline [cytoplasm]
   Genes: PUT4 [YOR348C]

9240. L-proline transport
   H+ [cytoplasm] + L-proline [cytoplasm] -> H+ [extracellular] + L-proline [extracellular]
   Genes: PUT4 [YOR348C]

9241. L-proline transport
   L-proline [cytoplasm] <-> L-proline [mitochondrion]

9242. L-serine transport
   H+ [extracellular] + L-serine [extracellular] -> H+ [cytoplasm] + L-serine [cytoplasm]
   Genes: AGP1 [YCL025C]

9243. L-serine transport
   H+ [cytoplasm] + L-serine [cytoplasm] -> H+ [extracellular] + L-serine [extracellular]
   Genes: AGP1 [YCL025C]

9244. L-serine transport
   H+ [extracellular] + L-serine [extracellular] -> H+ [cytoplasm] + L-serine [cytoplasm]
   Genes: GNP1 [YDR508C]

9245. L-serine transport
   H+ [cytoplasm] + L-serine [cytoplasm] -> H+ [extracellular] + L-serine [extracellular]
   Genes: GNP1 [YDR508C]

9246. L-serine transport
   H+ [extracellular] + L-serine [extracellular] -> H+ [cytoplasm] + L-serine [cytoplasm]
   Genes: AGP3 [YFL055W]

9247. L-serine transport
   H+ [cytoplasm] + L-serine [cytoplasm] -> H+ [extracellular] + L-serine [extracellular]
   Genes: AGP3 [YFL055W]

9248. L-serine transport
   H+ [extracellular] + L-serine [extracellular] -> H+ [cytoplasm] + L-serine [cytoplasm]
   Genes: GAP1 [YKR039W]

9249. L-serine transport
   H+ [cytoplasm] + L-serine [cytoplasm] -> H+ [extracellular] + L-serine [extracellular]
   Genes: GAP1 [YKR039W]

9250. L-serine transport
   H+ [extracellular] + L-serine [extracellular] -> H+ [cytoplasm] + L-serine [cytoplasm]
   Genes: DIP5 [YPL265W]

9251. L-serine transport
   H+ [cytoplasm] + L-serine [cytoplasm] -> H+ [extracellular] + L-serine [extracellular]
   Genes: DIP5 [YPL265W]

9252. L-serine transport
   H+ [extracellular] + L-serine [extracellular] -> H+ [cytoplasm] + L-serine [cytoplasm]
   Genes: TMS1 [YDR105C]

9253. L-serine transport
   H+ [cytoplasm] + L-serine [cytoplasm] -> H+ [extracellular] + L-serine [extracellular]
   Genes: TMS1 [YDR105C]

9254. L-serine transport
   L-serine [cytoplasm] -> L-serine [endoplasmic reticulum]
   Genes: GAP1 [YKR039W]

9255. L-serine transport
   L-serine [endoplasmic reticulum] -> L-serine [cytoplasm]
   Genes: GAP1 [YKR039W]

9256. serine transport
   L-serine [cytoplasm] -> L-serine [mitochondrion]
   Genes: GNP1 [YDR508C]

9257. serine transport
   L-serine [mitochondrion] -> L-serine [cytoplasm]
   Genes: GNP1 [YDR508C] Closed in the default model.